# Cardiolipin Biosynthesis CL(11:0/i-18:0/19:0/i-24:0) (PW190289)

Organism: Homo sapiens
Category: Metabolic

## Description
Cardiolipin (CL) is an important component of the inner mitochondrial membrane where it constitutes about 20% of the total lipid composition. It is essential for the optimal function of numerous enzymes that are involved in mitochondrial energy metabolism (Wikipedia). Cardiolipin biosynthesis occurs mainly in the mitochondria, but there also exists an alternative synthesis route for CDP-diacylglycerol that takes place in the endoplasmic reticulum. This second route may supplement this pathway. All membrane-localized enzymes are coloured dark green in the image. First, dihydroxyacetone phosphate (or glycerone phosphate) from glycolysis is used by the cytosolic enzyme glycerol-3-phosphate dehydrogenase [NAD(+)] to synthesize sn-glycerol 3-phosphate. Second, the mitochondrial outer membrane enzyme glycerol-3-phosphate acyltransferase esterifies an acyl-group to the sn-1 position of sn-glycerol 3-phosphate to form 1-acyl-sn-glycerol 3-phosphate (lysophosphatidic acid or LPA). Third, the enzyme 1-acyl-sn-glycerol-3-phosphate acyltransferase converts LPA into phosphatidic acid (PA or 1,2-diacyl-sn-glycerol 3-phosphate) by esterifying an acyl-group to the sn-2 position of the glycerol backbone. PA is then transferred to the inner mitochondrial membrane to continue cardiolipin synthesis. Fourth, magnesium-dependent phosphatidate cytidylyltransferase catalyzes the conversion of PA into CDP-diacylglycerol. Fifth, CDP-diacylglycerol--glycerol-3-phosphate 3-phosphatidyltransferase synthesizes phosphatidylglycerophosphate (PGP). Sixth, phosphatidylglycerophosphatase and protein-tyrosine phosphatase dephosphorylates PGP to form phosphatidylglycerol (PG). Last, cardiolipin synthase catalyzes the synthesis of cardiolipin by transferring a phosphatidyl group from a second CDP-diacylglycerol to PG. It requires a divalent metal cation cofactor.

## References
PMID 16678169, PMID 21173190, PMID 22409430, PMID 16460752